Pathway: Pyrimidine metabolism - Yersinia pseudotuberculosis EP2/+
KEGG pathway ypr00240
Organism: Yersinia pseudotuberculosis EP2/+ (Prokaryotes > Bacteria > Enterobacteria > Yersinia)
Derived from the reference map by orthology, which does not show that the pathway is active here.
Class: Metabolism > Nucleotide metabolism

## De novo pyrimidine biosynthesis, glutamine (+ PRPP) => UMP (module M00051, complete in this genome)
(1) L-Glutamine => Carbamoyl phosphate. 2 ATP + L-Glutamine + HCO3- + H2O <=> 2 ADP + Orthophosphate + L-Glutamate + Carbamoyl phosphate (R00575, EC 6.3.5.5). Catalysed by carbamoyl-phosphate synthase large subunit: carB (BZ20_1470); carbamoyl-phosphate synthase small subunit: carA (BZ20_1471).
(2) Carbamoyl phosphate => N-Carbamoyl-L-aspartate. Carbamoyl phosphate + L-Aspartate <=> Orthophosphate + N-Carbamoyl-L-aspartate (R01397, EC 2.1.3.2). Catalysed by aspartate carbamoyltransferase catalytic subunit: pyrB (BZ20_2585); aspartate carbamoyltransferase regulatory subunit: pyrI (BZ20_2584).
(3) N-Carbamoyl-L-aspartate <=> (S)-Dihydroorotate. (S)-Dihydroorotate + H2O <=> N-Carbamoyl-L-aspartate (R01993, EC 3.5.2.3). Catalysed by dihydroorotase: pyrC (BZ20_3727).
(4) (S)-Dihydroorotate <=> Orotate. (S)-Dihydroorotate + Quinone <=> Orotate + Hydroquinone (R01868, EC 1.3.5.2). Catalysed by dihydroorotate dehydrogenase: pyrD (BZ20_533).
(5) Orotate + 5-Phospho-alpha-D-ribose 1-diphosphate <=> Orotidine 5'-phosphate. Orotidine 5'-phosphate + Diphosphate <=> Orotate + 5-Phospho-alpha-D-ribose 1-diphosphate (R01870, EC 2.4.2.10). Catalysed by orotate phosphoribosyltransferase: pyrE (BZ20_2079).
(6) Orotidine 5'-phosphate => UMP. Orotidine 5'-phosphate <=> UMP + CO2 (R00965, EC 4.1.1.23). Catalysed by orotidine-5'-phosphate decarboxylase: pyrF (BZ20_4101).

## Pyrimidine deoxyribonucleotide biosynthesis, UDP => dTTP (module M00938, complete in this genome)
(1) UDP => dUDP. dUDP + Thioredoxin disulfide + H2O <=> Thioredoxin + UDP (R02018, EC 1.17.4.1). Catalysed by ribonucleoside-diphosphate reductase alpha chain: BZ20_3214, BZ20_735; ribonucleoside-diphosphate reductase beta chain: BZ20_3213, nrdB (BZ20_736).
(2) dUDP <=> dUTP. ATP + dUDP <=> ADP + dUTP (R02331, EC 2.7.4.6). Catalysed by nucleoside-diphosphate kinase: ndk (BZ20_3363).
(3) dUTP => dUMP. dUTP + H2O <=> dUMP + Diphosphate (R02100, EC 3.6.1.23). Catalysed by dUTP diphosphatase: dut (BZ20_2077).
(4) dUMP => dTMP. dUMP + 5,10-Methylenetetrahydrofolate <=> Dihydrofolate + dTMP (R02101, EC 2.1.1.45). Catalysed by thymidylate synthase: thyA (BZ20_3129).
(5) dTMP => dTDP. ATP + dTMP <=> ADP + dTDP (R02094, EC 2.7.4.9). Catalysed by dTMP kinase: tmk (BZ20_3742).
(6) dTDP <=> dTTP. ATP + dTDP <=> ADP + dTTP (R02093, EC 2.7.4.6). Catalysed by nucleoside-diphosphate kinase: ndk.

## Pyrimidine ribonucleotide biosynthesis, UMP => UDP/UTP,CDP/CTP (module M00052, complete in this genome)
(1) UMP <=> UDP. ATP + UMP <=> ADP + UDP (R00158, EC 2.7.4.22). Catalysed by uridylate kinase: pyrH (BZ20_3164).
(2) UDP <=> UTP. ATP + UDP <=> ADP + UTP (R00156, EC 2.7.4.6). Catalysed by nucleoside-diphosphate kinase: ndk.
(3) UTP => CTP. ATP + UTP + Ammonia <=> ADP + Orthophosphate + CTP (R00571, EC 6.3.4.2). Catalysed by CTP synthase: pyrG (BZ20_1332). Alternatively: ATP + UTP + L-Glutamine + H2O <=> ADP + Orthophosphate + CTP + L-Glutamate (R00573, EC 6.3.4.2). Catalysed by CTP synthase: pyrG.
(4) CTP <=> CDP. ATP + CDP <=> ADP + CTP (R00570, EC 2.7.4.6). Catalysed by nucleoside-diphosphate kinase: ndk.

## Deoxyribonucleotide biosynthesis, ADP/GDP/CDP/UDP => dATP/dGTP/dCTP/dUTP (module M00053, complete in this genome)
(1) ADP => dADP. dADP + Thioredoxin disulfide + H2O <=> Thioredoxin + ADP (R02017, EC 1.17.4.1). Catalysed by ribonucleoside-diphosphate reductase alpha chain: BZ20_3214, BZ20_735; ribonucleoside-diphosphate reductase beta chain: BZ20_3213, nrdB.
(2) dADP => dATP. ATP + dADP <=> ADP + dATP (R01137, EC 2.7.4.6). Catalysed by nucleoside-diphosphate kinase: ndk.
(3) New starting compound: GDP => dGDP. dGDP + Thioredoxin disulfide + H2O <=> GDP + Thioredoxin (R02019, EC 1.17.4.1). Catalysed by ribonucleoside-diphosphate reductase alpha chain: BZ20_3214, BZ20_735; ribonucleoside-diphosphate reductase beta chain: BZ20_3213, nrdB.
(4) dGDP => dGTP. ATP + dGDP <=> ADP + dGTP (R01857, EC 2.7.4.6). Catalysed by nucleoside-diphosphate kinase: ndk.
(5) New starting compound: CDP => dCDP. dCDP + Thioredoxin disulfide + H2O <=> Thioredoxin + CDP (R02024, EC 1.17.4.1). Catalysed by ribonucleoside-diphosphate reductase alpha chain: BZ20_3214, BZ20_735; ribonucleoside-diphosphate reductase beta chain: BZ20_3213, nrdB.
(6) dCDP <=> dCTP. ATP + dCDP <=> ADP + dCTP (R02326, EC 2.7.4.6). Catalysed by nucleoside-diphosphate kinase: ndk.
(7) New starting compound: UDP => dUDP. Reaction R02018 (BZ20_3214, BZ20_735, BZ20_3213, nrdB), as in step 1 of module M00938.
(8) dUDP <=> dUTP. Reaction R02331 (ndk), as in step 2 of module M00938.

## Further reactions
3-Oxopropanoate => 3-Hydroxypropanoate. 3-Hydroxypropanoate + NADP+ <=> 3-Oxopropanoate + NADPH + H+ (R09289, EC 1.1.1.-). Catalysed by 3-hydroxy acid dehydrogenase / malonic semialdehyde reductase: ydfG (BZ20_4056).
Uracil => UMP. UMP + Diphosphate <=> Uracil + 5-Phospho-alpha-D-ribose 1-diphosphate (R00966, EC 2.4.2.9). Catalysed by uracil phosphoribosyltransferase: upp (BZ20_3413).
UMP => Uridine. UMP + H2O <=> Uridine + Orthophosphate (R00963, EC 3.1.3.5, 3.1.3.-). Catalysed by 5'-nucleotidase: BZ20_905; 5'/3'-nucleotidase: surE (BZ20_1312); pyrimidine 5'-nucleotidase: BZ20_4032; 5'-nucleotidase / UDP-sugar diphosphatase: BZ20_1026.
Uridine => UMP. ATP + Uridine <=> ADP + UMP (R00964, EC 2.7.1.48). Catalysed by uridine kinase: udk (BZ20_428).
UMP => Uracil. UMP + H2O <=> Uracil + D-Ribose 5-phosphate (R12955, EC 3.2.2.10). Catalysed by pyrimidine/purine-5'-nucleotide nucleosidase: BZ20_3152.
Uridine => UMP. UTP + Uridine <=> UDP + UMP (R00967). Catalysed by uridine kinase: udk.
Uridine => UMP. GTP + Uridine <=> GDP + UMP (R00968, EC 2.7.1.48). Catalysed by uridine kinase: udk.
Uridine => UMP. ITP + Uridine <=> IDP + UMP (R00970). Catalysed by uridine kinase: udk.
Uridine <=> Uracil. Uridine + Orthophosphate <=> Uracil + alpha-D-Ribose 1-phosphate (R01876, EC 2.4.2.2, 2.4.2.3). Catalysed by uridine phosphorylase: udp (BZ20_1874); purine/pyrimidine-nucleoside phosphorylase: BZ20_1134.
Uridine => UMP. dGTP + Uridine <=> dGDP + UMP (R01880). Catalysed by uridine kinase: udk.
Uridine => UMP. dTTP + Uridine <=> dTDP + UMP (R02097). Catalysed by uridine kinase: udk.
Uridine => UMP. dCTP + Uridine <=> dCDP + UMP (R02327). Catalysed by uridine kinase: udk.
Uridine => UMP. dUTP + Uridine <=> dUDP + UMP (R02332). Catalysed by uridine kinase: udk.
dUMP => dUDP. ATP + dUMP <=> ADP + dUDP (R02098, EC 2.7.4.9). Catalysed by dTMP kinase: tmk.
dUMP => Deoxyuridine. dUMP + H2O <=> Deoxyuridine + Orthophosphate (R02102, EC 3.1.3.5, 3.1.3.89, 3.1.3.-). Catalysed by 5'-nucleotidase: BZ20_905; 5'/3'-nucleotidase: surE; 5'-deoxynucleotidase: BZ20_3619; pyrimidine 5'-nucleotidase: BZ20_4032; 5'-nucleotidase / UDP-sugar diphosphatase: BZ20_1026.
Deoxyuridine => dUMP. ATP + Deoxyuridine <=> ADP + dUMP (R02099, EC 2.7.1.21). Catalysed by thymidine kinase: BZ20_7.
Deoxyuridine <=> Uracil. Deoxyuridine + Orthophosphate <=> Uracil + 2-Deoxy-D-ribose 1-phosphate (R02484, EC 2.4.2.3, 2.4.2.4). Catalysed by uridine phosphorylase: udp; thymidine phosphorylase: deoA (BZ20_1516).
dTMP => Thymidine. dTMP + H2O <=> Thymidine + Orthophosphate (R01569, EC 3.1.3.5, 3.1.3.89, 3.1.3.-). Catalysed by 5'-nucleotidase: BZ20_905; 5'/3'-nucleotidase: surE; 5'-deoxynucleotidase: BZ20_3619; pyrimidine 5'-nucleotidase: BZ20_4032; 5'-nucleotidase / UDP-sugar diphosphatase: BZ20_1026.
Thymidine => dTMP. ATP + Thymidine <=> ADP + dTMP (R01567, EC 2.7.1.21). Catalysed by thymidine kinase: BZ20_7.
dTMP => Thymine. dTMP + H2O <=> Thymine + 2-Deoxy-D-ribose 1-phosphate (R12956, EC 3.2.2.10). Catalysed by pyrimidine/purine-5'-nucleotide nucleosidase: BZ20_3152.
Thymidine <=> Thymine + 2-Deoxy-D-ribose 1-phosphate. Thymidine + Orthophosphate <=> Thymine + 2-Deoxy-D-ribose 1-phosphate (R01570, EC 2.4.2.2, 2.4.2.4). Catalysed by thymidine phosphorylase: deoA; purine/pyrimidine-nucleoside phosphorylase: BZ20_1134.
dTTP => dTMP. dTTP + H2O <=> dTMP + Diphosphate (R11323, EC 3.6.1.9, 3.6.1.-). Catalysed by nucleoside triphosphate diphosphatase: mazG (BZ20_1333); nucleoside triphosphate pyrophosphatase: maf (BZ20_2553).
UTP => UMP. UTP + H2O <=> UMP + Diphosphate (R00662, EC 3.6.1.9, 3.6.1.-). Catalysed by nucleoside triphosphate diphosphatase: mazG; nucleoside triphosphate pyrophosphatase: maf; UTP pyrophosphatase: BZ20_2645.
UTP => dUTP. UTP + Formate <=> dUTP + CO2 + H2O (R11635, EC 1.1.98.6). Catalysed by ribonucleoside-triphosphate reductase (formate): nrdD (BZ20_1587).
CTP => CMP. CTP + H2O <=> CMP + Diphosphate (R00515, EC 3.6.1.65, 3.6.1.9, 3.6.1.-). Catalysed by nucleoside triphosphate diphosphatase: mazG; nucleoside triphosphate pyrophosphatase: maf; (d)CTP diphosphatase: nudG (BZ20_17).
CMP => Cytosine. CMP + H2O <=> Cytosine + D-Ribose 5-phosphate (R00510, EC 3.2.2.10). Catalysed by pyrimidine/purine-5'-nucleotide nucleosidase: BZ20_3152.
Cytosine => Uracil. Cytosine + H2O <=> Uracil + Ammonia (R00974, EC 3.5.4.1). Catalysed by cytosine/creatinine deaminase: BZ20_2356.
Cytosine <=> Cytidine. Cytidine + Orthophosphate <=> Cytosine + alpha-D-Ribose 1-phosphate (R02296, EC 2.4.2.2). Catalysed by purine/pyrimidine-nucleoside phosphorylase: BZ20_1134.
Cytidine => CMP. ATP + Cytidine <=> ADP + CMP (R00513, EC 2.7.1.48). Catalysed by uridine kinase: udk.
CMP => Cytidine. CMP + H2O <=> Cytidine + Orthophosphate (R00511, EC 3.1.3.5, 3.1.3.-). Catalysed by 5'-nucleotidase: BZ20_905; 5'/3'-nucleotidase: surE; pyrimidine 5'-nucleotidase: BZ20_4032; 5'-nucleotidase / UDP-sugar diphosphatase: BZ20_1026.
Cytidine => CMP. UTP + Cytidine <=> UDP + CMP (R00516). Catalysed by uridine kinase: udk.
CMP <=> CDP. ATP + CMP <=> ADP + CDP (R00512, EC 2.7.4.25). Catalysed by CMP/dCMP kinase: cmk (BZ20_560).
dCTP => dCMP. dCTP + H2O <=> dCMP + Diphosphate (R01668, EC 3.6.1.65). Catalysed by (d)CTP diphosphatase: nudG.
dCMP => Deoxycytidine. dCMP + H2O <=> Deoxycytidine + Orthophosphate (R01664, EC 3.1.3.5, 3.1.3.89, 3.1.3.-). Catalysed by 5'-nucleotidase: BZ20_905; 5'/3'-nucleotidase: surE; 5'-deoxynucleotidase: BZ20_3619; pyrimidine 5'-nucleotidase: BZ20_4032; 5'-nucleotidase / UDP-sugar diphosphatase: BZ20_1026.
dCMP <=> dCDP. ATP + dCMP <=> ADP + dCDP (R01665, EC 2.7.4.25). Catalysed by CMP/dCMP kinase: cmk.
2'-Deoxy-5-hydroxymethylcytidine-5'-diphosphate => 2'-Deoxy-5-hydroxymethylcytidine-5'-triphosphate. 2'-Deoxy-5-hydroxymethylcytidine-5'-diphosphate + ATP <=> 2'-Deoxy-5-hydroxymethylcytidine-5'-triphosphate + ADP (R00139, EC 2.7.4.6). Catalysed by nucleoside-diphosphate kinase: ndk.
Deoxycytidine => Deoxyuridine. Deoxycytidine + H2O <=> Deoxyuridine + Ammonia (R02485, EC 3.5.4.5). Catalysed by cytidine deaminase: cdd (BZ20_437).
dCTP => dUTP. dCTP + H2O <=> dUTP + Ammonia (R02325, EC 3.5.4.13). Catalysed by dCTP deaminase: dcd (BZ20_427).
Cytidine => CMP. GTP + Cytidine <=> GDP + CMP (R00517, EC 2.7.1.48). Catalysed by uridine kinase: udk.
Cytidine => CMP. dATP + Cytidine <=> dADP + CMP (R01548). Catalysed by uridine kinase: udk.
Cytidine => Uridine. Cytidine + H2O <=> Uridine + Ammonia (R01878, EC 3.5.4.5). Catalysed by cytidine deaminase: cdd.
Cytidine => CMP. dGTP + Cytidine <=> dGDP + CMP (R02091). Catalysed by uridine kinase: udk.
Cytidine => CMP. dCTP + Cytidine <=> dCDP + CMP (R02371). Catalysed by uridine kinase: udk.
Cytidine => CMP. dUTP + Cytidine <=> dUDP + CMP (R02372). Catalysed by uridine kinase: udk.
CTP => dCTP. CTP + Formate <=> dCTP + CO2 + H2O (R11636, EC 1.1.98.6). Catalysed by ribonucleoside-triphosphate reductase (formate): nrdD.
5-Methylcytosine => Thymine. 5-Methylcytosine + H2O <=> Thymine + Ammonia (R01411, EC 3.5.4.1). Catalysed by cytosine/creatinine deaminase: BZ20_2356.
2',3'-Cyclic UMP => 3'-UMP. 2',3'-Cyclic UMP + H2O <=> 3'-UMP (R03538, EC 3.1.4.16). Catalysed by 2',3'-cyclic-nucleotide 2'-phosphodiesterase / 3'-nucleotidase: cpdB (BZ20_1662).
3'-UMP => Uridine. 3'-UMP + H2O <=> Uridine + Orthophosphate (R01877, EC 3.1.3.6). Catalysed by 2',3'-cyclic-nucleotide 2'-phosphodiesterase / 3'-nucleotidase: cpdB; 5'/3'-nucleotidase: surE.
2',3'-Cyclic CMP => 3'-CMP. 2',3'-Cyclic CMP + H2O <=> 3'-CMP (R03929, EC 3.1.4.16). Catalysed by 2',3'-cyclic-nucleotide 2'-phosphodiesterase / 3'-nucleotidase: cpdB.
3'-CMP => Cytidine. 3'-CMP + H2O <=> Cytidine + Orthophosphate (R02370, EC 3.1.3.6). Catalysed by 2',3'-cyclic-nucleotide 2'-phosphodiesterase / 3'-nucleotidase: cpdB; 5'/3'-nucleotidase: surE.

## Modules complete in this genome
De novo pyrimidine biosynthesis, glutamine (+ PRPP) => UMP (M00051)
Pyrimidine ribonucleotide biosynthesis, UMP => UDP/UTP,CDP/CTP (M00052)
Deoxyribonucleotide biosynthesis, ADP/GDP/CDP/UDP => dATP/dGTP/dCTP/dUTP (M00053)
Pyrimidine deoxyribonucleotide biosynthesis, UDP => dTTP (M00938)
